Methane metabolism in Campylobacter jejuni 32488
Subsystem of 1338035.3 (emmamglass/PATHGENN), a genome-scale metabolic model of Campylobacter jejuni 32488. It holds 5 reactions and 5 genes.
The model file names no subsystems; reactions are grouped by the subsystem or pathway that their identifiers have in BiGG, VMH, KEGG or MetaCyc, so a group may be only a fragment of its pathway.
The model names genes by KEGG entries, such as mmd:GYY_08350. These are probably homologs, not this organism's own genes.

- CO2 + 3 H+ + Reducedferredoxin <-> CO + H2O + Oxidizedferredoxin in the cytosol. carbon-monoxide,water:ferredoxin oxidoreductase (EC 1.2.7.4), encoded by mmd:GYY_08350.
- H4MPT + L-Serine <-> 5,10-Methylenetetrahydromethanopterin + H2O + Glycine in the cytosol. 5,10-methylenetetrahydromethanopterin:glycine hydroxymethyltransferase (EC 2.1.2.-, 2.1.2.1), encoded by cjs:CJS3_0392.
- NADP + Formate -> NADPH + CO2 in the cytosol. Formate dehydrogenase (NADP+) (EC 1.17.1.10, 1.2.1.43), encoded by des:DSOUD_3426.
- Glycerone-phosphate + Glyceraldehyde3-phosphate <-> D-fructose-1,6-bisphosphate in the cytosol. Fructose-Bisphosphate Aldolase, Putative (EC 4.1.2.13), encoded by cjz:M635_07350.
- D-fructose-1,6-bisphosphate + H2O <-> D-fructose-6-phosphate + Phosphate in the cytosol. Fructose-1,6-Bisphosphatase, Putative / D-Fructose-1,6-Bisphosphate 1-Phosphohydrolase, Putative / Fbpase, Putative (EC 3.1.3.11), encoded by cje:Cj0840c.

Genes: cje:Cj0840c, mmd:GYY_08350, cjs:CJS3_0392, des:DSOUD_3426, cjz:M635_07350